A KEGG organism pathway
Organism: Corynebacterium glutamicum ATCC 13032 (Kyowa Hakko) (Prokaryotes > Bacteria > Actinomycetota > Corynebacterium)
Genes are placed on KEGG's reference pathway by orthology. The organism may not use every step.

## Genes
  Cgl1244: DNA ligase (NAD+) [K01972; EC 6.5.1.2]
  Cgl2980: replicative DNA helicase [K02314; EC 5.6.2.3]
  Cgl2268: DNA primase [K02316; EC 2.7.7.101]
  Cgl1353: DNA polymerase I - 3'-5' exonuclease and polymerase domains [K02335; EC 2.7.7.7]
  Cgl2130: DNA polymerase III alpha subunit [K02337; EC 2.7.7.7]
  Cgl0003: DNA polymerase III beta subunit [K02338; EC 2.7.7.7]
  Cgl2346: DNA polymerase III delta subunit [K02340; EC 2.7.7.7]
  Cgl0312: ATPase involved in DNA replication [K02341; EC 2.7.7.7]
  Cgl0247: DNA polymerase III epsilon subunit and related 3'-5' exonucleases [K02342; EC 2.7.7.7]
  Cgl1243: Hypothetical protein [K02342; EC 2.7.7.7]
  Cgl1289: DNA polymerase III epsilon subunit and related 3'-5' exonucleases [K02342; EC 2.7.7.7]
  Cgl2116: DNA polymerase III epsilon subunit and related 3'-5' exonucleases [K02342; EC 2.7.7.7]
  Cgl0242: DNA polymerase III, gamma/tau subunits [K02343; EC 2.7.7.7]
  Cgl1863: Single-stranded DNA-binding protein [K03111]
  Cgl2455: Single-stranded DNA-binding protein [K03111]
  Cgl2982: Single-stranded DNA-binding protein [K03111]
  Cgl2033: ribonuclease HII [K03470; EC 3.1.26.4]
  Cgl2236: ribonuclease H / adenosylcobalamin/alpha-ribazole phosphatase [K22316; EC 3.1.26.4, 3.1.3.73]

Name of this pathway: DNA replication - Corynebacterium glutamicum ATCC 13032 (Kyowa Hakko)
KEGG pathway cgl03030
Class: Genetic Information Processing > Replication and repair

A complex network of interacting proteins and enzymes is required for DNA replication. Generally, DNA replication follows a multistep enzymatic pathway. At the DNA replication fork, a DNA helicase (DnaB or MCM complex) precedes the DNA synthetic machinery and unwinds the duplex parental DNA in cooperation with the SSB or RPA. On the leading strand, replication occurs continuously in a 5 to 3 direction, whereas on the lagging strand, DNA replication occurs discontinuously by synthesis and joining of short Okazaki fragments. In prokaryotes, the leading strand replication apparatus consists of a DNA polymerase (pol III core), a sliding clamp (beta), and a clamp loader (gamma delta complex). The DNA primase (DnaG) is needed to form RNA primers. Normally, during replication of the lagging-strand DNA template, an RNA primer is removed either by an RNase H or by the 5 to 3 exonuclease activity of DNA pol I, and the DNA ligase joins the Okazaki fragments. In eukaryotes, three DNA polymerases (alpha, delta, and epsilon) have been identified. DNA primase forms a permanent complex with DNA polymerase alpha. PCNA and RFC function as a clamp and a clamp loader. FEN 1 and RNase H1 remove the RNA from the Okazaki fragments and DNA ligase I joins the DNA.
